# D-Amino acid metabolism - Tardiphaga sp. vice278
KEGG pathway tarc00470
Organism: Tardiphaga sp. vice278 (Prokaryotes > Bacteria > Alphaproteobacteria > Tardiphaga)
The steps and any description are KEGG's general ones. This genome's genes are matched to them by orthology.
Only part of this genome's gene assignments is listed here.
Class: Metabolism > Metabolism of other amino acids

[Reactions]
* D-Glutamine => D-Glutamate. D-Glutamine + H2O <=> D-Glutamate + Ammonia (R01579, EC 3.5.1.2). Catalysed by phosphoribosylformylglycinamidine synthase subunit PurQ / glutaminase: purQ (FNL53_11380).
